Nitrogen metabolism in Salmonella enterica subsp enterica serovar Enteritidis str 648898 4 5
Subsystem of AGORA2 Salmonella enterica subsp enterica serovar Enteritidis str 648898 4 5, a genome-scale metabolic model of Salmonella enterica subsp enterica serovar Enteritidis str 648898 4 5, version 2.01. It holds 4 reactions and 4 genes.

1. NADH:hydroxylamine oxidoreductase
   H2O + NAD+ + Ammonium <-> 2 H+ + Hydroxylamine + NADH  (cytosol)
   Genes: SEEE9845_RS40325 or WP_000458786.1

2. nitric oxide dioxygenase, EC 1.14.12.17
   NADH + 2 Nitric oxide + 2 O2 -> H+ + NAD+ + 2 Nitrate  (cytosol)
   Genes: 984220.3.2887_88.peg

3. nitric oxide dioxygenase, EC 1.14.12.17
   NADPH + 2 Nitric oxide + 2 O2 -> H+ + NADP+ + 2 Nitrate  (cytosol)
   Genes: 984220.3.2887_88.peg

4. Ureidoglycolate hydrolase, EC 3.5.3.19
   H2O + 2 H+ + (-)-Ureidoglycolate -> CO2 + glyoxylate + 2 Ammonium  (cytosol)
   Genes: SEEE9845_RS40800

Genes: SEEE9845_RS40325, WP_000458786.1, 984220.3.2887_88.peg, SEEE9845_RS40800